Homologous recombination - Microbacterium sp. CGR1
KEGG pathway mim03440
Organism: Microbacterium sp. CGR1 (Prokaryotes > Bacteria > Actinomycetota > Microbacterium)
Projected from a reference pathway through KEGG orthologs, so not all of it need apply to this organism.
Class: Genetic Information Processing > Replication and repair

Homologous recombination (HR) is essential for the accurate repair of DNA double-strand breaks (DSBs), potentially lethal lesions. HR takes place in the late S-G2 phase of the cell cycle and involves the generation of a single-stranded region of DNA, followed by strand invasion, formation of a Holliday junction, DNA synthesis using the intact strand as a template, branch migration and resolution. It is investigated that RecA/Rad51 family proteins play a central role. The breast cancer susceptibility protein Brca2 and the RecQ helicase BLM (Bloom syndrome mutated) are tumor suppressors that maintain genome integrity, at least in part, through HR.

Genes:
  AKG07_03500: hypothetical protein [K03111]
  AKG07_12450: single-stranded DNA-binding protein [K03111]
  AKG07_12680: recombinase RecF [K03629]
  AKG07_05385: DNA recombination protein RecO [K03584]
  AKG07_08110: recombinase RecR [K06187]
  AKG07_02630: recombinase RecA [K03553]
  AKG07_03875: DNA polymerase I [K02335; EC 2.7.7.7]
  AKG07_04185: ATP-dependent DNA helicase RuvA [K03550]
  ruvB (AKG07_04180): ATP-dependent DNA helicase RuvB [K03551; EC 5.6.2.4]
  AKG07_04190: crossover junction endodeoxyribonuclease RuvC [K01159; EC 3.1.21.10]
  AKG07_02990: ATP-dependent DNA helicase RecG [K03655; EC 5.6.2.4]
  AKG07_06080: DNA polymerase III subunit alpha [K02337; EC 2.7.7.7]
  AKG07_12675: DNA polymerase III subunit beta [K02338; EC 2.7.7.7]
  AKG07_08115: DNA polymerase III subunit gamma/tau [K02343; EC 2.7.7.7]
  AKG07_05500: DNA polymerase III subunit delta [K02340; EC 2.7.7.7]
  AKG07_07995: DNA polymerase III subunit delta' [K02341; EC 2.7.7.7]
  AKG07_00840: DNA polymerase III subunit epsilon [K02342; EC 2.7.7.7]
  AKG07_03610: DNA polymerase III subunit epsilon [K02342; EC 2.7.7.7]
  AKG07_03990: preprotein translocase subunit SecA [K04066; EC 5.6.2.4]
